Pathway: Terpenoid backbone biosynthesis - Francisella tularensis subsp. tularensis FSC198
KEGG pathway ftf00900
Organism: Francisella tularensis subsp. tularensis FSC198 (Prokaryotes > Bacteria > other Gammaproteobacteria > Francisella)
Derived from the reference map by orthology, which does not show that the pathway is active here.
Class: Metabolism > Metabolism of terpenoids and polyketides

Terpenoids, also known as isoprenoids, are a large class of natural products consisting of isoprene (C5) units. There are two biosynthetic pathways, the mevalonate pathway and the non-mevalonate pathway or the MEP/DOXP pathway, for the terpenoid building blocks: isopentenyl diphosphate (IPP) and dimethylallyl diphosphate (DMAPP). The action of prenyltransferases then generates higher-order building blocks: geranyl diphosphate (GPP), farsenyl diphosphate (FPP), and geranylgeranyl diphosphate (GGPP), which are the precursors of monoterpenoids (C10), sesquiterpenoids (C15), and diterpenoids (C20), respectively. Condensation of these building blocks gives rise to the precursors of sterols (C30) and carotenoids (C40). The MEP/DOXP pathway is absent in higher animals and fungi, but in green plants the MEP/DOXP and mevalonate pathways co-exist in separate cellular compartments. The MEP/DOXP pathway, operating in the plastids, is responsible for the formation of essential oil monoterpenes and linalyl acetate, some sesquiterpenes, diterpenes, and carotenoids and phytol. The mevalonate pathway, operating in the cytosol, gives rise to triterpenes, sterols, and most sesquiterpenes.

C5 isoprenoid biosynthesis, non-mevalonate pathway (module M00096, partly present)
1. D-Glyceraldehyde 3-phosphate + Pyruvate <=> 1-Deoxy-D-xylulose 5-phosphate. Pyruvate + D-Glyceraldehyde 3-phosphate <=> 1-Deoxy-D-xylulose 5-phosphate + CO2 (R05636, EC 2.2.1.7). Catalysed by 1-deoxy-D-xylulose-5-phosphate synthase: dxs (FTF1018c).
2. 1-Deoxy-D-xylulose 5-phosphate => 2-C-Methyl-D-erythritol 4-phosphate. 2-C-Methyl-D-erythritol 4-phosphate + NADP+ <=> 1-Deoxy-D-xylulose 5-phosphate + NADPH + H+ (R05688, EC 1.1.1.267). Catalysed by 1-deoxy-D-xylulose-5-phosphate reductoisomerase: dxr (FTF1574c).
3. 2-C-Methyl-D-erythritol 4-phosphate => 4-(Cytidine 5'-diphospho)-2-C-methyl-D-erythritol. 2-C-Methyl-D-erythritol 4-phosphate + CTP <=> 4-(Cytidine 5'-diphospho)-2-C-methyl-D-erythritol + Diphosphate (R05633, EC 2.7.7.60). Catalysed by 2-C-methyl-D-erythritol 4-phosphate cytidylyltransferase: ispD (FTF0711).
4. 4-(Cytidine 5'-diphospho)-2-C-methyl-D-erythritol => 2-Phospho-4-(cytidine 5'-diphospho)-2-C-methyl-D-erythritol. 4-(Cytidine 5'-diphospho)-2-C-methyl-D-erythritol + ATP <=> 2-Phospho-4-(cytidine 5'-diphospho)-2-C-methyl-D-erythritol + ADP (R05634, EC 2.7.1.148). Catalysed by 4-diphosphocytidyl-2-C-methyl-D-erythritol kinase: ispE (FTF0271).
5. 2-Phospho-4-(cytidine 5'-diphospho)-2-C-methyl-D-erythritol => 2-C-Methyl-D-erythritol 2,4-cyclodiphosphate. 2-Phospho-4-(cytidine 5'-diphospho)-2-C-methyl-D-erythritol <=> 2-C-Methyl-D-erythritol 2,4-cyclodiphosphate + CMP (R05637, EC 4.6.1.12). Catalysed by 2-C-methyl-D-erythritol 2,4-cyclodiphosphate synthase: ispF (FTF1128).
6. 2-C-Methyl-D-erythritol 2,4-cyclodiphosphate => 1-Hydroxy-2-methyl-2-butenyl 4-diphosphate. 2-C-Methyl-D-erythritol 2,4-cyclodiphosphate + 2 Reduced ferredoxin <=> 1-Hydroxy-2-methyl-2-butenyl 4-diphosphate + H2O + 2 Oxidized ferredoxin (R08689, EC 1.17.7.1). Catalysed by (E)-4-hydroxy-3-methylbut-2-enyl-diphosphate synthase: ispG (FTF0607). Alternatively: 1-Hydroxy-2-methyl-2-butenyl 4-diphosphate + H2O + Oxidized flavodoxin <=> 2-C-Methyl-D-erythritol 2,4-cyclodiphosphate + Reduced flavodoxin (R10859, EC 1.17.7.3). Catalysed by (E)-4-hydroxy-3-methylbut-2-enyl-diphosphate synthase: ispG.
7. 1-Hydroxy-2-methyl-2-butenyl 4-diphosphate => Isopentenyl diphosphate. 1-Hydroxy-2-methyl-2-butenyl 4-diphosphate + 2 Reduced ferredoxin + 2 H+ <=> Isopentenyl diphosphate + 2 Oxidized ferredoxin + H2O (R05884, EC 1.17.7.4). Catalysed by 4-hydroxy-3-methylbut-2-en-1-yl diphosphate reductase: ispH (FTF0833).
8. Isopentenyl diphosphate <=> Dimethylallyl diphosphate. Reaction R01123. No gene is listed for this step.

C10-C20 isoprenoid biosynthesis, bacteria (module M00364, partly present)
1. Dimethylallyl diphosphate + Isopentenyl diphosphate => Geranyl diphosphate. Dimethylallyl diphosphate + Isopentenyl diphosphate <=> Diphosphate + Geranyl diphosphate (R01658, EC 2.5.1.1). Catalysed by farnesyl diphosphate synthase: ispA (FTF1562).
2. Geranyl diphosphate + Isopentenyl diphosphate => trans,trans-Farnesyl diphosphate. Geranyl diphosphate + Isopentenyl diphosphate <=> Diphosphate + trans,trans-Farnesyl diphosphate (R02003, EC 2.5.1.10). Catalysed by farnesyl diphosphate synthase: ispA.
3. trans,trans-Farnesyl diphosphate + Isopentenyl diphosphate => Geranylgeranyl diphosphate. Reaction R02061. No gene is listed for this step.

Further reactions
1-Hydroxy-2-methyl-2-butenyl 4-diphosphate => Dimethylallyl diphosphate. Dimethylallyl diphosphate + 2 Oxidized ferredoxin + H2O <=> 1-Hydroxy-2-methyl-2-butenyl 4-diphosphate + 2 Reduced ferredoxin + 2 H+ (R08210, EC 1.17.7.4). Catalysed by 4-hydroxy-3-methylbut-2-en-1-yl diphosphate reductase: ispH.
trans,trans-Farnesyl diphosphate => di-trans,poly-cis-Undecaprenyl diphosphate. trans,trans-Farnesyl diphosphate + 8 Isopentenyl diphosphate <=> di-trans,poly-cis-Undecaprenyl diphosphate + 8 Diphosphate (R06447, EC 2.5.1.31). Catalysed by undecaprenyl diphosphate synthase: uppS (FTF0317).
trans,trans-Farnesyl diphosphate => all-trans-Octaprenyl diphosphate. trans,trans-Farnesyl diphosphate + 5 Isopentenyl diphosphate <=> all-trans-Octaprenyl diphosphate + 5 Diphosphate (R09248, EC 2.5.1.90). Catalysed by octaprenyl-diphosphate synthase: ispB (FTF1044c).

Compounds on the reference map, across all species
Pyruvate; Acetyl-CoA; D-Glyceraldehyde 3-phosphate; Isopentenyl diphosphate; Dimethylallyl diphosphate; Acetoacetyl-CoA; Geranyl diphosphate; Geranylgeranyl diphosphate; (S)-3-Hydroxy-3-methylglutaryl-CoA; (R)-Mevalonate; trans,trans-Farnesyl diphosphate; (R)-5-Phosphomevalonate; (2E,6E)-Farnesol; (R)-5-Diphosphomevalonate; all-trans-Hexaprenyl diphosphate; cis-1,4-Polyisoprene; 2-trans,6-trans-Farnesal; all-trans-Nonaprenyl diphosphate; all-trans-Octaprenyl diphosphate; all-trans-Heptaprenyl diphosphate; all-trans-Pentaprenyl diphosphate; Protein C-terminal S-farnesyl-L-cysteine; di-trans,poly-cis-Undecaprenyl diphosphate; Protein C-terminal S-farnesyl-L-cysteine methyl ester; Phytyl diphosphate; ditrans,polycis-Polyprenyl diphosphate; Polyprenol; 2-C-Methyl-D-erythritol 4-phosphate; 4-(Cytidine 5'-diphospho)-2-C-methyl-D-erythritol; 2-Phospho-4-(cytidine 5'-diphospho)-2-C-methyl-D-erythritol; 1-Deoxy-D-xylulose 5-phosphate; 2-C-Methyl-D-erythritol 2,4-cyclodiphosphate; 1-Hydroxy-2-methyl-2-butenyl 4-diphosphate; Isoprene; 2-cis,6-trans-Farnesyl diphosphate; all-trans-Decaprenyl diphosphate; trans,octacis-Decaprenyl diphosphate; Farnesylcysteine; 2-cis,6-cis-Farnesyl diphosphate; tritrans,heptacis-Undecaprenyl diphosphate; trans,polycis-Polyprenyl diphosphate; S-Farnesyl protein; trans,trans-Farnesyl phosphate; Isopentenyl phosphate; (R)-Mevalonate 3-phosphate; (R)-Mevalonate 3,5-bisphosphate; trans-Anhydromevalonate 5-phosphate

Related pathways
Glycolysis / Gluconeogenesis; Ubiquinone and other terpenoid-quinone biosynthesis; Cysteine and methionine metabolism
